Glutathione metabolism in Clostridium butyricum DSM 10702
Subsystem of AGORA2 Clostridium butyricum DSM 10702, a genome-scale metabolic model of Clostridium butyricum DSM 10702, version 2.01. It holds 3 reactions and 5 genes.

- L-cysteinylglycine + H2O => L-cysteine + Glycine in the cytosol. Alanyl Aminopeptidase (Cys-Gly) (EC 3.4.11.1, 3.4.11.2, 3.4.11.23, 3.4.13.-, 3.4.13.18), encoded by g.31994.CDS.984 or g.31994.CDS.155 or (g.31994.CDS.265 or g.31994.CDS.2267).
- ATP + L-cysteine + L-glutamate => ADP + gamma-L-Glutamyl-L-cysteine + H+ + phosphate in the cytosol. Gamma-Glutamylcysteine Synthetase (EC 6.3.2.2), encoded by g.31994.CDS.3500.
- ATP + gamma-L-Glutamyl-L-cysteine + Glycine => ADP + Reduced glutathione + H+ + phosphate in the cytosol. Glutathione Synthetase (EC 6.3.2.3), encoded by g.31994.CDS.3500.